One subsystem of SRR9205715.asm1 (Gibbons-Lab/2021_microbiome_course_data), a genome-scale metabolic model of an organism or community that the file does not name: 4 reactions and 3 genes.
The model file names no subsystems; reactions are grouped by the subsystem or pathway that their identifiers have in BiGG, VMH, KEGG or MetaCyc, so a group may be only a fragment of its pathway.

- Cadmium [cytosol] + H+ [periplasm] -> Cadmium [extracellular space] + H+ [cytosol]. Cadmium  Cd2  transport out via proton antiport  cytosolexternal, encoded by k141_102_155 and k141_124_277 and k141_124_278.
- Cadmium [periplasm] + H+ [periplasm] -> Cadmium [extracellular space] + H+ [cytosol]. Cadmium  Cd2  transport out via proton antiport  periplasmexternal, encoded by k141_102_155 and k141_124_277 and k141_124_278.
- H+ [periplasm] + Zinc [cytosol] -> H+ [cytosol] + Zinc [extracellular space]. Zinc  Zn2  transport out via proton antiport  cytosolexternal, encoded by k141_102_155 and k141_124_277 and k141_124_278.
- H+ [periplasm] + Zinc [periplasm] -> H+ [cytosol] + Zinc [extracellular space]. Zinc  Zn2  transport out via proton antiport  periplasmexternal, encoded by k141_102_155 and k141_124_277 and k141_124_278.

Genes: k141_102_155, k141_124_277, k141_124_278

Subsystem: Heavy Metal Tolerance